Transport [erm, gm] in Saccharomyces cerevisiae S288C
Subsystem of The Consensus Genome-Scale Metabolic Model of Yeast (hongzhonglu/digital_cell_course), a genome-scale metabolic model of Saccharomyces cerevisiae S288C. It holds 32 reactions and 2 genes.

1. diglyceride (1-16:0, 2-16:1) transport, ER membrane-Golgi membrane
   diglyceride (1-16:0, 2-16:1) [endoplasmic reticulum membrane] <=> diglyceride (1-16:0, 2-16:1) [Golgi membrane]

2. diglyceride (1-16:1, 2-16:1) transport, ER membrane-Golgi membrane
   diglyceride (1-16:1, 2-16:1) [endoplasmic reticulum membrane] <=> diglyceride (1-16:1, 2-16:1) [Golgi membrane]

3. diglyceride (1-18:0, 2-16:1) transport, ER membrane-Golgi membrane
   diglyceride (1-18:0, 2-16:1) [endoplasmic reticulum membrane] <=> diglyceride (1-18:0, 2-16:1) [Golgi membrane]

4. diglyceride (1-18:1, 2-16:1) transport, ER membrane-Golgi membrane
   diglyceride (1-18:1, 2-16:1) [endoplasmic reticulum membrane] <=> diglyceride (1-18:1, 2-16:1) [Golgi membrane]

5. diglyceride (1-16:0, 2-18:1) transport, ER membrane-Golgi membrane
   diglyceride (1-16:0, 2-18:1) [endoplasmic reticulum membrane] <=> diglyceride (1-16:0, 2-18:1) [Golgi membrane]

6. diglyceride (1-16:1, 2-18:1) transport, ER membrane-Golgi membrane
   diglyceride (1-16:1, 2-18:1) [endoplasmic reticulum membrane] <=> diglyceride (1-16:1, 2-18:1) [Golgi membrane]

7. diglyceride (1-18:0, 2-18:1) transport, ER membrane-Golgi membrane
   diglyceride (1-18:0, 2-18:1) [endoplasmic reticulum membrane] <=> diglyceride (1-18:0, 2-18:1) [Golgi membrane]

8. diglyceride (1-18:1, 2-18:1) transport, ER membrane-Golgi membrane
   diglyceride (1-18:1, 2-18:1) [endoplasmic reticulum membrane] <=> diglyceride (1-18:1, 2-18:1) [Golgi membrane]

9. phosphatidate (1-16:0, 2-16:1) transport, ER membrane-Golgi membrane
   phosphatidate (1-16:0, 2-16:1) [endoplasmic reticulum membrane] <=> phosphatidate (1-16:0, 2-16:1) [Golgi membrane]

10. phosphatidate (1-16:1, 2-16:1) transport, ER membrane-Golgi membrane
   phosphatidate (1-16:1, 2-16:1) [endoplasmic reticulum membrane] <=> phosphatidate (1-16:1, 2-16:1) [Golgi membrane]

11. phosphatidate (1-18:0, 2-16:1) transport, ER membrane-Golgi membrane
   phosphatidate (1-18:0, 2-16:1) [endoplasmic reticulum membrane] <=> phosphatidate (1-18:0, 2-16:1) [Golgi membrane]

12. phosphatidate (1-18:1, 2-16:1) transport, ER membrane-Golgi membrane
   phosphatidate (1-18:1, 2-16:1) [endoplasmic reticulum membrane] <=> phosphatidate (1-18:1, 2-16:1) [Golgi membrane]

13. phosphatidate (1-16:0, 2-18:1) transport, ER membrane-Golgi membrane
   phosphatidate (1-16:0, 2-18:1) [endoplasmic reticulum membrane] <=> phosphatidate (1-16:0, 2-18:1) [Golgi membrane]

14. phosphatidate (1-16:1, 2-18:1) transport, ER membrane-Golgi membrane
   phosphatidate (1-16:1, 2-18:1) [endoplasmic reticulum membrane] <=> phosphatidate (1-16:1, 2-18:1) [Golgi membrane]

15. phosphatidate (1-18:0, 2-18:1) transport, ER membrane-Golgi membrane
   phosphatidate (1-18:0, 2-18:1) [endoplasmic reticulum membrane] <=> phosphatidate (1-18:0, 2-18:1) [Golgi membrane]

16. phosphatidate (1-18:1, 2-18:1) transport, ER membrane-Golgi membrane
   phosphatidate (1-18:1, 2-18:1) [endoplasmic reticulum membrane] <=> phosphatidate (1-18:1, 2-18:1) [Golgi membrane]

17. 1-phosphatidyl-1D-myo-inositol (1-16:0, 2-16:1) transport, ER membrane-Golgi membrane
   1-phosphatidyl-1D-myo-inositol (1-16:0, 2-16:1) [endoplasmic reticulum membrane] <=> 1-phosphatidyl-1D-myo-inositol (1-16:0, 2-16:1) [Golgi membrane]

18. 1-phosphatidyl-1D-myo-inositol (1-16:1, 2-16:1) transport, ER membrane-Golgi membrane
   1-phosphatidyl-1D-myo-inositol (1-16:1, 2-16:1) [endoplasmic reticulum membrane] <=> 1-phosphatidyl-1D-myo-inositol (1-16:1, 2-16:1) [Golgi membrane]

19. 1-phosphatidyl-1D-myo-inositol (1-18:0, 2-16:1) transport, ER membrane-Golgi membrane
   1-phosphatidyl-1D-myo-inositol (1-18:0, 2-16:1) [endoplasmic reticulum membrane] <=> 1-phosphatidyl-1D-myo-inositol (1-18:0, 2-16:1) [Golgi membrane]

20. 1-phosphatidyl-1D-myo-inositol (1-18:1, 2-16:1) transport, ER membrane-Golgi membrane
   1-phosphatidyl-1D-myo-inositol (1-18:1, 2-16:1) [endoplasmic reticulum membrane] <=> 1-phosphatidyl-1D-myo-inositol (1-18:1, 2-16:1) [Golgi membrane]

21. 1-phosphatidyl-1D-myo-inositol (1-16:0, 2-18:1) transport, ER membrane-Golgi membrane
   1-phosphatidyl-1D-myo-inositol (1-16:0, 2-18:1) [endoplasmic reticulum membrane] <=> 1-phosphatidyl-1D-myo-inositol (1-16:0, 2-18:1) [Golgi membrane]

22. 1-phosphatidyl-1D-myo-inositol (1-16:1, 2-18:1) transport, ER membrane-Golgi membrane
   1-phosphatidyl-1D-myo-inositol (1-16:1, 2-18:1) [endoplasmic reticulum membrane] <=> 1-phosphatidyl-1D-myo-inositol (1-16:1, 2-18:1) [Golgi membrane]

23. 1-phosphatidyl-1D-myo-inositol (1-18:0, 2-18:1) transport, ER membrane-Golgi membrane
   1-phosphatidyl-1D-myo-inositol (1-18:0, 2-18:1) [endoplasmic reticulum membrane] <=> 1-phosphatidyl-1D-myo-inositol (1-18:0, 2-18:1) [Golgi membrane]

24. 1-phosphatidyl-1D-myo-inositol (1-18:1, 2-18:1) transport, ER membrane-Golgi membrane
   1-phosphatidyl-1D-myo-inositol (1-18:1, 2-18:1) [endoplasmic reticulum membrane] <=> 1-phosphatidyl-1D-myo-inositol (1-18:1, 2-18:1) [Golgi membrane]

25. phosphatidyl-L-serine (1-16:0, 2-16:1) transport, ER membrane-Golgi membrane
   phosphatidyl-L-serine (1-16:0, 2-16:1) [endoplasmic reticulum membrane] <=> phosphatidyl-L-serine (1-16:0, 2-16:1) [Golgi membrane]
   Genes: NEO1 or DNF3

26. phosphatidyl-L-serine (1-16:1, 2-16:1) transport, ER membrane-Golgi membrane
   phosphatidyl-L-serine (1-16:1, 2-16:1) [endoplasmic reticulum membrane] <=> phosphatidyl-L-serine (1-16:1, 2-16:1) [Golgi membrane]
   Genes: NEO1 or DNF3

27. phosphatidyl-L-serine (1-18:0, 2-16:1) transport, ER membrane-Golgi membrane
   phosphatidyl-L-serine (1-18:0, 2-16:1) [endoplasmic reticulum membrane] <=> phosphatidyl-L-serine (1-18:0, 2-16:1) [Golgi membrane]
   Genes: NEO1 or DNF3

28. phosphatidyl-L-serine (1-18:1, 2-16:1) transport, ER membrane-Golgi membrane
   phosphatidyl-L-serine (1-18:1, 2-16:1) [endoplasmic reticulum membrane] <=> phosphatidyl-L-serine (1-18:1, 2-16:1) [Golgi membrane]
   Genes: NEO1 or DNF3

29. phosphatidyl-L-serine (1-16:0, 2-18:1) transport, ER membrane-Golgi membrane
   phosphatidyl-L-serine (1-16:0, 2-18:1) [endoplasmic reticulum membrane] <=> phosphatidyl-L-serine (1-16:0, 2-18:1) [Golgi membrane]
   Genes: NEO1 or DNF3

30. phosphatidyl-L-serine (1-16:1, 2-18:1) transport, ER membrane-Golgi membrane
   phosphatidyl-L-serine (1-16:1, 2-18:1) [endoplasmic reticulum membrane] <=> phosphatidyl-L-serine (1-16:1, 2-18:1) [Golgi membrane]
   Genes: NEO1 or DNF3

31. phosphatidyl-L-serine (1-18:0, 2-18:1) transport, ER membrane-Golgi membrane
   phosphatidyl-L-serine (1-18:0, 2-18:1) [endoplasmic reticulum membrane] <=> phosphatidyl-L-serine (1-18:0, 2-18:1) [Golgi membrane]
   Genes: NEO1 or DNF3

32. phosphatidyl-L-serine (1-18:1, 2-18:1) transport, ER membrane-Golgi membrane
   phosphatidyl-L-serine (1-18:1, 2-18:1) [endoplasmic reticulum membrane] <=> phosphatidyl-L-serine (1-18:1, 2-18:1) [Golgi membrane]
   Genes: NEO1 or DNF3

Genes: NEO1, DNF3